Model_PtHT_1 (jdtibochab/sensitivityAnalysis): Fatty acid biosynthesis (part 2 of 4)
Organism: Phaeodactylum tricornutum CCAP 1055/1
439 reactions and 26 genes.

128. Phospholipase A2 (20:5(5Z,8Z,11Z,14Z,17Z)/22:6(4Z,7Z,10Z,13Z,16Z,19Z)) (PA) (PLA2PA_EPA_DHA_c)
   H2O + 1-5,8,11,14,17-eicosapentaenoyl-2-4,7,10,13,16,19-docosahexaenoyl-sn-glycerol-3-phosphate => H+ + Cervonic acid, C22:6 n-3 + 1-(5Z,8Z,11Z,14Z,17Z)-Eicosapentaenoyl-sn-glycerol-3-phosphate  (cytosol)
   Genes: PHATRDRAFT_45660 or PHATRDRAFT_45518 or PHATRDRAFT_46570 or PHATRDRAFT_49142

129. Fatty-acid--CoA ligase (FACOAL226)
   ATP + CoA + Cervonic acid, C22:6 n-3 => Diphosphate + AMP + Cervonyl coenzyme A  (cytosol)
   Genes: PHATRDRAFT_12420 or ACS4 [PHATRDRAFT_45510]

130. Phospholipase D (22:6(4Z,7Z,10Z,13Z,16Z,19Z)/14:0) (phosphatidylcholine) (PLDPC_DHA_MYRS_c)
   H2O + Phosphatidylcholine(22:6(4Z,7Z,10Z,13Z,16Z,19Z)/14:0) => H+ + 1-4,7,10,13,16,19-docosahexaenoyl-2-tetradecanoyl-sn-glycerol-3-phosphate + Choline  (cytosol)
   Genes: PHATRDRAFT_12431 or PHATRDRAFT_46400

131. Phospholipase D (22:6(4Z,7Z,10Z,13Z,16Z,19Z)/16:0) (phosphatidylcholine) (PLDPC_DHA_PALM_c)
   H2O + Phosphatidylcholine(22:6(4Z,7Z,10Z,13Z,16Z,19Z)/16:0) => H+ + 1-4,7,10,13,16,19-docosahexaenoyl-2-hexadecanoyl-sn-glycerol-3-phosphate + Choline  (cytosol)
   Genes: PHATRDRAFT_12431 or PHATRDRAFT_46400

132. Phospholipase D (22:6(4Z,7Z,10Z,13Z,16Z,19Z)/16:1(9Z)) (phosphatidylcholine) (PLDPC_DHA_HDE_c)
   H2O + Phosphatidylcholine(22:6(4Z,7Z,10Z,13Z,16Z,19Z)/16:1(9Z)) => H+ + 1-4,7,10,13,16,19-docosahexaenoyl-2-9-hexadecenoyl-sn-glycerol-3-phosphate + Choline  (cytosol)
   Genes: PHATRDRAFT_12431 or PHATRDRAFT_46400

133. Phospholipase D (22:6(4Z,7Z,10Z,13Z,16Z,19Z)/18:0) (phosphatidylcholine) (PLDPC_DHA_STC_c)
   H2O + Phosphatidylcholine(22:6(4Z,7Z,10Z,13Z,16Z,19Z)/18:0) => H+ + 1-4,7,10,13,16,19-docosahexaenoyl-2-octadecanoyl-sn-glycerol-3-phosphate + Choline  (cytosol)
   Genes: PHATRDRAFT_12431 or PHATRDRAFT_46400

134. Phospholipase D (22:6(4Z,7Z,10Z,13Z,16Z,19Z)/18:1(9Z)) (phosphatidylcholine) (PLDPC_DHA_OLE_c)
   H2O + Phosphatidylcholine(22:6(4Z,7Z,10Z,13Z,16Z,19Z)/18:1(9Z)) => H+ + 1-4,7,10,13,16,19-docosahexaenoyl-2-9-octadecenoyl-sn-glycerol-3-phosphate + Choline  (cytosol)
   Genes: PHATRDRAFT_12431 or PHATRDRAFT_46400

135. Phospholipase D (22:6(4Z,7Z,10Z,13Z,16Z,19Z)/20:5(5Z,8Z,11Z,14Z,17Z)) (phosphatidylcholine) (PLDPC_DHA_EPA_c)
   H2O + Phosphatidylcholine(22:6(4Z,7Z,10Z,13Z,16Z,19Z)/20:5(5Z,8Z,11Z,14Z,17Z)) => H+ + 1-4,7,10,13,16,19-docosahexaenoyl-2-5,8,11,14,17-eicosapentaenoyl-sn-glycerol-3-phosphate + Choline  (cytosol)
   Genes: PHATRDRAFT_12431 or PHATRDRAFT_46400

136. Phospholipase D (22:6(4Z,7Z,10Z,13Z,16Z,19Z)/22:6(4Z,7Z,10Z,13Z,16Z,19Z)) (phosphatidylcholine) (PLDPC_DHA_DHA_c)
   H2O + Phosphatidylcholine(22:6(4Z,7Z,10Z,13Z,16Z,19Z)/22:6(4Z,7Z,10Z,13Z,16Z,19Z)) => H+ + 1-4,7,10,13,16,19-docosahexaenoyl-2-4,7,10,13,16,19-docosahexaenoyl-sn-glycerol-3-phosphate + Choline  (cytosol)
   Genes: PHATRDRAFT_12431 or PHATRDRAFT_46400

137. Phospholipase D (14:0/18:2(9Z,12Z)) (phosphatidylcholine) (PLDPC_MYRS_LNA_c)
   H2O + Phosphatidylcholine(14:0/18:2(9Z,12Z)) => H+ + Choline + 1-tetradecanoyl-2-9,12-octadecadienoyl-sn-glycerol-3-phosphate  (cytosol)
   Genes: PHATRDRAFT_12431 or PHATRDRAFT_46400

138. Phospholipase D (16:0/18:2(9Z,12Z)) (phosphatidylcholine) (PLDPC_PALM_LNA_c)
   H2O + Phosphatidylcholine(16:0/18:2(9Z,12Z)) => H+ + Choline + 1-hexadecanoyl-2-9,12-octadecadienoyl-sn-glycerol-3-phosphate  (cytosol)
   Genes: PHATRDRAFT_12431 or PHATRDRAFT_46400

139. Phospholipase D (16:1(9Z)/18:2(9Z,12Z)) (phosphatidylcholine) (PLDPC_HDE_LNA_c)
   H2O + Phosphatidylcholine(16:1(9Z)/18:2(9Z,12Z)) => H+ + Choline + 1-9-hexadecenoyl-2-9,12-octadecadienoyl-sn-glycerol-3-phosphate  (cytosol)
   Genes: PHATRDRAFT_12431 or PHATRDRAFT_46400

140. Phospholipase D (18:0/18:2(9Z,12Z)) (phosphatidylcholine) (PLDPC_STC_LNA_c)
   H2O + Phosphatidylcholine(18:0/18:2(9Z,12Z)) => H+ + Choline + 1-octadecanoyl-2-9,12-octadecadienoyl-sn-glycerol-3-phosphate  (cytosol)
   Genes: PHATRDRAFT_12431 or PHATRDRAFT_46400

141. Phospholipase D (18:2(9Z,12Z)/14:0) (phosphatidylcholine) (PLDPC_LNA_MYRS_c)
   H2O + Phosphatidylcholine(18:2(9Z,12Z)/14:0) => H+ + Choline + 1-9,12-octadecadienoyl-2-tetradecanoyl-sn-glycerol-3-phosphate  (cytosol)
   Genes: PHATRDRAFT_12431 or PHATRDRAFT_46400

142. Phospholipase D (18:2(9Z,12Z)/16:0) (phosphatidylcholine) (PLDPC_LNA_PALM_c)
   H2O + Phosphatidylcholine(18:2(9Z,12Z)/16:0) => H+ + Choline + 1-9,12-octadecadienoyl-2-hexadecanoyl-sn-glycerol-3-phosphate  (cytosol)
   Genes: PHATRDRAFT_12431 or PHATRDRAFT_46400

143. Phospholipase D (18:2(9Z,12Z)/16:1(9Z)) (phosphatidylcholine) (PLDPC_LNA_HDE_c)
   H2O + Phosphatidylcholine(18:2(9Z,12Z)/16:1(9Z)) => H+ + Choline + 1-9,12-octadecadienoyl-2-9-hexadecenoyl-sn-glycerol-3-phosphate  (cytosol)
   Genes: PHATRDRAFT_12431 or PHATRDRAFT_46400

144. Phospholipase D (18:2(9Z,12Z)/18:0) (phosphatidylcholine) (PLDPC_LNA_STC_c)
   H2O + Phosphatidylcholine(18:2(9Z,12Z)/18:0) => H+ + Choline + 1-9,12-octadecadienoyl-2-octadecanoyl-sn-glycerol-3-phosphate  (cytosol)
   Genes: PHATRDRAFT_12431 or PHATRDRAFT_46400

145. Phospholipase D (18:2(9Z,12Z)/18:1(9Z)) (phosphatidylcholine) (PLDPC_LNA_OLE_c)
   H2O + Phosphatidylcholine(18:2(9Z,12Z)/18:1(9Z)) => H+ + Choline + 1-9,12-octadecadienoyl-2-9-octadecenoyl-sn-glycerol-3-phosphate  (cytosol)
   Genes: PHATRDRAFT_12431 or PHATRDRAFT_46400

146. Phospholipase D (18:2(9Z,12Z)/18:2(9Z,12Z) (phosphatidylcholine) (PLDPC_LNA_LNA_c)
   H2O + Phosphatidylcholine(18:2(9Z,12Z)/18:2(9Z,12Z)) => H+ + Choline + 1,2-dioctadec-9-12-dienoyl-sn-glycerol 3-phosphate  (cytosol)
   Genes: PHATRDRAFT_12431 or PHATRDRAFT_46400

147. Phospholipase D (18:1(9Z)/18:2(9Z,12Z)) (phosphatidylcholine) (PLDPC_OLE_LNA_c)
   H2O + Phosphatidylcholine(18:1(9Z)/18:2(9Z,12Z)) => H+ + Choline + 1-9-octadecenoyl-2-9,12-octadecadienoyl-sn-glycerol-3-phosphate  (cytosol)
   Genes: PHATRDRAFT_12431 or PHATRDRAFT_46400

148. Phospholipase D (18:2(9Z,12Z)/20:5(5Z,8Z,11Z,14Z,17Z)) (phosphatidylcholine) (PLDPC_LNA_EPA_c)
   H2O + Phosphatidylcholine(18:2(9Z,12Z)/20:5(5Z,8Z,11Z,14Z,17Z)) => H+ + Choline + 1-9,12-octadecadienoyl-2-5,8,11,14,17-eicosapentaenoyl-sn-glycerol-3-phosphate  (cytosol)
   Genes: PHATRDRAFT_12431 or PHATRDRAFT_46400

149. Phospholipase D (18:2(9Z,12Z)/22:6(4Z,7Z,10Z,13Z,16Z,19Z)) (phosphatidylcholine) (PLDPC_LNA_DHA_c)
   H2O + Phosphatidylcholine(18:2(9Z,12Z)/22:6(4Z,7Z,10Z,13Z,16Z,19Z)) => H+ + Choline + 1-9,12-octadecadienoyl-2-4,7,10,13,16,19-docosahexaenoyl-sn-glycerol-3-phosphate  (cytosol)
   Genes: PHATRDRAFT_12431 or PHATRDRAFT_46400

150. Phospholipase D (20:5(5Z,8Z,11Z,14Z,17Z)/18:2(9Z,12Z)) (phosphatidylcholine) (PLDPC_EPA_LNA_c)
   H2O + Phosphatidylcholine(20:5(5Z,8Z,11Z,14Z,17Z)/18:2(9Z,12Z)) => H+ + Choline + 1-5,8,11,14,17-eicosapentaenoyl-2-9,12-octadecadienoyl-sn-glycerol-3-phosphate  (cytosol)
   Genes: PHATRDRAFT_12431 or PHATRDRAFT_46400

151. Phospholipase A2 (20:5(5Z,8Z,11Z,14Z,17Z)/18:2(9Z,12Z)) (PA) (PLA2PA_EPA_LNA_c)
   H2O + 1-5,8,11,14,17-eicosapentaenoyl-2-9,12-octadecadienoyl-sn-glycerol-3-phosphate => H+ + Linoleic acid (all cis C18:2) n-6 + 1-(5Z,8Z,11Z,14Z,17Z)-Eicosapentaenoyl-sn-glycerol-3-phosphate  (cytosol)
   Genes: PHATRDRAFT_45660 or PHATRDRAFT_45518 or PHATRDRAFT_46570 or PHATRDRAFT_49142

152. Linoleic acid:CoA ligase (AMP-forming) (FACOAL1821), EC 6.2.1.3
   ATP + CoA + Linoleic acid (all cis C18:2) n-6 => Diphosphate + AMP + Linoleic coenzyme A  (cytosol)
   Genes: PHATRDRAFT_12420 or ACS4 [PHATRDRAFT_45510]

153. Phospholipase D (22:6(4Z,7Z,10Z,13Z,16Z,19Z)/18:2(9Z,12Z)) (phosphatidylcholine) (PLDPC_DHA_LNA_c)
   H2O + Phosphatidylcholine(22:6(4Z,7Z,10Z,13Z,16Z,19Z)/18:2(9Z,12Z)) => H+ + Choline + 1-4,7,10,13,16,19-docosahexaenoyl-2-9,12-octadecadienoyl-sn-glycerol-3-phosphate  (cytosol)
   Genes: PHATRDRAFT_12431 or PHATRDRAFT_46400

154. Phospholipase D (14:0/18:3(6Z,9Z,12Z)) (phosphatidylcholine) (PLDPC_MYRS_GLNA_c)
   H2O + Phosphatidylcholine(14:0/18:3(6Z,9Z,12Z)) => H+ + Choline + 1-tetradecanoyl-2-6,9,12-octadecatrienoyl-sn-glycerol-3-phosphate  (cytosol)
   Genes: PHATRDRAFT_12431 or PHATRDRAFT_46400

155. Phospholipase D (16:0/18:3(6Z,9Z,12Z)) (phosphatidylcholine) (PLDPC_PALM_GLNA_c)
   H2O + Phosphatidylcholine(16:0/18:3(6Z,9Z,12Z)) => H+ + Choline + 1-hexadecanoyl-2-6,9,12-octadecatrienoyl-sn-glycerol-3-phosphate  (cytosol)
   Genes: PHATRDRAFT_12431 or PHATRDRAFT_46400

156. Phospholipase D (16:1(9Z)/18:3(6Z,9Z,12Z)) (phosphatidylcholine) (PLDPC_HDE_GLNA_c)
   H2O + Phosphatidylcholine(16:1(9Z)/18:3(6Z,9Z,12Z)) => H+ + Choline + 1-9-hexadecenoyl-2-6,9,12-octadecatrienoyl-sn-glycerol-3-phosphate  (cytosol)
   Genes: PHATRDRAFT_12431 or PHATRDRAFT_46400

157. Phospholipase D (18:0/18:3(6Z,9Z,12Z)) (phosphatidylcholine) (PLDPC_STC_GLNA_c)
   H2O + Phosphatidylcholine(18:0/18:3(6Z,9Z,12Z)) => H+ + Choline + 1-octadecanoyl-2-6,9,12-octadecatrienoyl-sn-glycerol-3-phosphate  (cytosol)
   Genes: PHATRDRAFT_12431 or PHATRDRAFT_46400

158. Phospholipase D (18:2(9Z,12Z)/18:3(6Z,9Z,12Z)) (phosphatidylcholine) (PLDPC_LNA_GLNA_c)
   H2O + Phosphatidylcholine(18:2(9Z,12Z)/18:3(6Z,9Z,12Z)) => H+ + Choline + 1-9,12-octadecadienoyl-2-6,9,12-octadecatrienoyl-sn-glycerol-3-phosphate  (cytosol)
   Genes: PHATRDRAFT_12431 or PHATRDRAFT_46400

159. Phospholipase D (18:1(9Z)/18:3(6Z,9Z,12Z)) (phosphatidylcholine) (PLDPC_OLE_GLNA_c)
   H2O + Phosphatidylcholine(18:1(9Z)/18:3(6Z,9Z,12Z)) => H+ + Choline + 1-9-octadecenoyl-2-6,9,12-octadecatrienoyl-sn-glycerol-3-phosphate  (cytosol)
   Genes: PHATRDRAFT_12431 or PHATRDRAFT_46400

160. Phospholipase D (20:5(5Z,8Z,11Z,14Z,17Z)/18:3(6Z,9Z,12Z)) (phosphatidylcholine) (PLDPC_EPA_GLNA_c)
   H2O + Phosphatidylcholine(20:5(5Z,8Z,11Z,14Z,17Z)/18:3(6Z,9Z,12Z)) => H+ + Choline + 1-5,8,11,14,17-eicosapentaenoyl-2-6,9,12-octadecatrienoyl-sn-glycerol-3-phosphate  (cytosol)
   Genes: PHATRDRAFT_12431 or PHATRDRAFT_46400

161. Phospholipase A2 (20:5(5Z,8Z,11Z,14Z,17Z)/18:3(6Z,9Z,12Z)) (PA) (PLA2PA_EPA_GLNA_c)
   H2O + 1-5,8,11,14,17-eicosapentaenoyl-2-6,9,12-octadecatrienoyl-sn-glycerol-3-phosphate => H+ + Gamma-linolenic acid + 1-(5Z,8Z,11Z,14Z,17Z)-Eicosapentaenoyl-sn-glycerol-3-phosphate  (cytosol)
   Genes: PHATRDRAFT_45660 or PHATRDRAFT_45518 or PHATRDRAFT_46570 or PHATRDRAFT_49142

162. Gamma-Linolenic acid:CoA ligase (AMP-forming) (FACOAL1831)
   ATP + CoA + Gamma-linolenic acid => Diphosphate + AMP + Gamma-linolenoyl-CoA  (cytosol)
   Genes: PHATRDRAFT_12420 or ACS4 [PHATRDRAFT_45510]

163. Phospholipase D (22:6(4Z,7Z,10Z,13Z,16Z,19Z)/18:3(6Z,9Z,12Z)) (phosphatidylcholine) (PLDPC_DHA_GLNA_c)
   H2O + Phosphatidylcholine(22:6(4Z,7Z,10Z,13Z,16Z,19Z)/18:3(6Z,9Z,12Z)) => H+ + Choline + 1-4,7,10,13,16,19-docosahexaenoyl-2-6,9,12-octadecatrienoyl-sn-glycerol-3-phosphate  (cytosol)
   Genes: PHATRDRAFT_12431 or PHATRDRAFT_46400

164. Phospholipase D (14:0/18:3(9Z,12Z,15Z)) (phosphatidylcholine) (PLDPC_MYRS_ALNA_c)
   H2O + Phosphatidylcholine(14:0/18:3(9Z,12Z,15Z)) => H+ + Choline + 1-tetradecanoyl-2-9,12,15-octadecatrienoyl-sn-glycerol-3-phosphate  (cytosol)
   Genes: PHATRDRAFT_12431 or PHATRDRAFT_46400

165. Phospholipase D (16:0/18:3(9Z,12Z,15Z)) (phosphatidylcholine) (PLDPC_PALM_ALNA_c)
   H2O + Phosphatidylcholine(16:0/18:3(9Z,12Z,15Z)) => H+ + Choline + 1-hexadecanoyl-2-9,12,15-octadecatrienoyl-sn-glycerol-3-phosphate  (cytosol)
   Genes: PHATRDRAFT_12431 or PHATRDRAFT_46400

166. Phospholipase D (16:1(9Z)/18:3(9Z,12Z,15Z)) (phosphatidylcholine) (PLDPC_HDE_ALNA_c)
   H2O + Phosphatidylcholine(16:1(9Z)/18:3(9Z,12Z,15Z)) => H+ + Choline + 1-9-hexadecenoyl-2-9,12,15-octadecatrienoyl-sn-glycerol-3-phosphate  (cytosol)
   Genes: PHATRDRAFT_12431 or PHATRDRAFT_46400

167. Phospholipase D (18:0/18:3(9Z,12Z,15Z)) (phosphatidylcholine) (PLDPC_STC_ALNA_c)
   H2O + Phosphatidylcholine(18:0/18:3(9Z,12Z,15Z)) => H+ + Choline + 1-octadecanoyl-2-9,12,15-octadecatrienoyl-sn-glycerol-3-phosphate  (cytosol)
   Genes: PHATRDRAFT_12431 or PHATRDRAFT_46400

168. Phospholipase D (18:2(9Z,12Z)/18:3(9Z,12Z,15Z)) (phosphatidylcholine) (PLDPC_LNA_ALNA_c)
   H2O + Phosphatidylcholine(18:2(9Z,12Z)/18:3(9Z,12Z,15Z)) => H+ + Choline + 1-9,12-octadecadienoyl-2-9,12,15-octadecatrienoyl-sn-glycerol-3-phosphate  (cytosol)
   Genes: PHATRDRAFT_12431 or PHATRDRAFT_46400

169. Phospholipase D (18:1(9Z)/18:3(9Z,12Z,15Z)) (phosphatidylcholine) (PLDPC_OLE_ALNA_c)
   H2O + Phosphatidylcholine(18:1(9Z)/18:3(9Z,12Z,15Z)) => H+ + Choline + 1-9-octadecenoyl-2-9,12,15-octadecatrienoyl-sn-glycerol-3-phosphate  (cytosol)
   Genes: PHATRDRAFT_12431 or PHATRDRAFT_46400

170. Phospholipase D (20:5(5Z,8Z,11Z,14Z,17Z)/18:3(9Z,12Z,15Z)) (phosphatidylcholine) (PLDPC_EPA_ALNA_c)
   H2O + Phosphatidylcholine(20:5(5Z,8Z,11Z,14Z,17Z)/18:3(9Z,12Z,15Z)) => H+ + Choline + 1-5,8,11,14,17-eicosapentaenoyl-2-9,12,15-octadecatrienoyl-sn-glycerol-3-phosphate  (cytosol)
   Genes: PHATRDRAFT_12431 or PHATRDRAFT_46400

171. Phospholipase A2 (20:5(5Z,8Z,11Z,14Z,17Z)/18:3(9Z,12Z,15Z)) (PA) (PLA2PA_EPA_ALNA_c)
   H2O + 1-5,8,11,14,17-eicosapentaenoyl-2-9,12,15-octadecatrienoyl-sn-glycerol-3-phosphate => H+ + Alpha-Linolenic acid, C18:3, n-3 + 1-(5Z,8Z,11Z,14Z,17Z)-Eicosapentaenoyl-sn-glycerol-3-phosphate  (cytosol)
   Genes: PHATRDRAFT_45660 or PHATRDRAFT_45518 or PHATRDRAFT_46570 or PHATRDRAFT_49142

172. Alpha-Linolenic acid:CoA ligase (AMP-forming) (FACOAL1832), EC 6.2.1.3
   ATP + CoA + Alpha-Linolenic acid, C18:3, n-3 => Diphosphate + AMP + Alpha-Linolenoyl-CoA  (cytosol)
   Genes: PHATRDRAFT_12420 or ACS4 [PHATRDRAFT_45510]

173. Phospholipase D (22:6(4Z,7Z,10Z,13Z,16Z,19Z)/18:3(9Z,12Z,15Z)) (phosphatidylcholine) (PLDPC_DHA_ALNA_c)
   H2O + Phosphatidylcholine(22:6(4Z,7Z,10Z,13Z,16Z,19Z)/18:3(9Z,12Z,15Z)) => H+ + Choline + 1-4,7,10,13,16,19-docosahexaenoyl-2-9,12,15-octadecatrienoyl-sn-glycerol-3-phosphate  (cytosol)
   Genes: PHATRDRAFT_12431 or PHATRDRAFT_46400

174. Phospholipase D (14:0/20:4(5Z,8Z,11Z,14Z)) (phosphatidylcholine) (PLDPC_MYRS_ARA_c)
   H2O + Phosphatidylcholine(14:0/20:4(5Z,8Z,11Z,14Z)) => H+ + Choline + 1-tetradecanoyl-2-5,8,11,14-eicosatetraenoyl-sn-glycerol-3-phosphate  (cytosol)
   Genes: PHATRDRAFT_12431 or PHATRDRAFT_46400

175. Phospholipase D (16:0/20:4(5Z,8Z,11Z,14Z)) (phosphatidylcholine) (PLDPC_PALM_ARA_c)
   H2O + Phosphatidylcholine(16:0/20:4(5Z,8Z,11Z,14Z)) => H+ + Choline + 1-hexadecanoyl-2-5,8,11,14-eicosatetraenoyl-sn-glycerol-3-phosphate  (cytosol)
   Genes: PHATRDRAFT_12431 or PHATRDRAFT_46400

176. Phospholipase D (16:1(9Z)/20:4(5Z,8Z,11Z,14Z)) (phosphatidylcholine) (PLDPC_HDE_ARA_c)
   H2O + Phosphatidylcholine(16:1(9Z)/20:4(5Z,8Z,11Z,14Z)) => H+ + Choline + 1-9-hexadecenoyl-2-5,8,11,14-eicosatetraenoyl-sn-glycerol-3-phosphate  (cytosol)
   Genes: PHATRDRAFT_12431 or PHATRDRAFT_46400

177. Phospholipase D (18:0/20:4(5Z,8Z,11Z,14Z)) (phosphatidylcholine) (PLDPC_STC_ARA_c)
   H2O + Phosphatidylcholine(18:0/20:4(5Z,8Z,11Z,14Z)) => H+ + Choline + 1-octadecanoyl-2-5,8,11,14-eicosatetraenoyl-sn-glycerol-3-phosphate  (cytosol)
   Genes: PHATRDRAFT_12431 or PHATRDRAFT_46400

178. Phospholipase D (18:2(9Z,12Z)/20:4(5Z,8Z,11Z,14Z)) (phosphatidylcholine) (PLDPC_LNA_ARA_c)
   H2O + Phosphatidylcholine(18:2(9Z,12Z)/20:4(5Z,8Z,11Z,14Z)) => H+ + Choline + 1-9,12-octadecadienoyl-2-5,8,11,14-eicosatetraenoyl-sn-glycerol-3-phosphate  (cytosol)
   Genes: PHATRDRAFT_12431 or PHATRDRAFT_46400

179. Phospholipase D (18:1(9Z)/20:4(5Z,8Z,11Z,14Z)) (phosphatidylcholine) (PLDPC_OLE_ARA_c)
   H2O + Phosphatidylcholine(18:1(9Z)/20:4(5Z,8Z,11Z,14Z)) => H+ + Choline + 1-9-octadecenoyl-2-5,8,11,14-eicosatetraenoyl-sn-glycerol-3-phosphate  (cytosol)
   Genes: PHATRDRAFT_12431 or PHATRDRAFT_46400

180. Phospholipase D (20:5(5Z,8Z,11Z,14Z,17Z)/20:4(5Z,8Z,11Z,14Z)) (phosphatidylcholine) (PLDPC_EPA_ARA_c)
   H2O + Phosphatidylcholine(20:5(5Z,8Z,11Z,14Z,17Z)/20:4(5Z,8Z,11Z,14Z)) => H+ + Choline + 1-5,8,11,14,17-eicosapentaenoyl-2-5,8,11,14-eicosatetraenoyl-sn-glycerol-3-phosphate  (cytosol)
   Genes: PHATRDRAFT_12431 or PHATRDRAFT_46400

181. Phospholipase A2 (20:5(5Z,8Z,11Z,14Z,17Z)/20:4(5Z,8Z,11Z,14Z)) (PA) (PLA2PA_EPA_ARA_c)
   H2O + 1-5,8,11,14,17-eicosapentaenoyl-2-5,8,11,14-eicosatetraenoyl-sn-glycerol-3-phosphate => H+ + 1-(5Z,8Z,11Z,14Z,17Z)-Eicosapentaenoyl-sn-glycerol-3-phosphate + Arachidonic acid  (cytosol)
   Genes: PHATRDRAFT_45660 or PHATRDRAFT_45518 or PHATRDRAFT_46570 or PHATRDRAFT_49142

182. Fatty-acid--CoA ligase (FACOAL204), EC 6.2.1.15
   ATP + CoA + Arachidonic acid => Diphosphate + AMP + C20:4-CoA  (cytosol)
   Genes: PHATRDRAFT_12420 or ACS4 [PHATRDRAFT_45510]

183. Phospholipase D (22:6(4Z,7Z,10Z,13Z,16Z,19Z)/20:4(5Z,8Z,11Z,14Z)) (phosphatidylcholine) (PLDPC_DHA_ARA_c)
   H2O + Phosphatidylcholine(22:6(4Z,7Z,10Z,13Z,16Z,19Z)/20:4(5Z,8Z,11Z,14Z)) => H+ + Choline + 1-4,7,10,13,16,19-docosahexaenoyl-2-5,8,11,14-eicosatetraenoyl-sn-glycerol-3-phosphate  (cytosol)
   Genes: PHATRDRAFT_12431 or PHATRDRAFT_46400

184. Phospholipase D (14:0/14:0) (phosphatidylethanolamine) (PLDPE_MYRS_MYRS_c)
   H2O + Phosphatidylethanolamine (ditetradecanoyl, n-C14:0) => H+ + Ethanolamine + 1,2-ditetradecanoyl-sn-glycerol 3-phosphate  (cytosol)
   Genes: PHATRDRAFT_12431 or PHATRDRAFT_46400

185. Phospholipase D (14:0/16:0) (phosphatidylethanolamine) (PLDPE_MYRS_PALM_c)
   H2O + Phosphatidylethanolamine(14:0/16:0) => H+ + Ethanolamine + 1-tetradecanoyl-2-hexadecanoyl-sn-glycerol-3-phosphate  (cytosol)
   Genes: PHATRDRAFT_12431 or PHATRDRAFT_46400

186. Phospholipase D (14:0/16:1(9Z)) (phosphatidylethanolamine) (PLDPE_MYRS_HDE_c)
   H2O + Phosphatidylethanolamine(14:0/16:1(9Z)) => H+ + Ethanolamine + 1-tetradecanoyl-2-9-hexadecenoyl-sn-glycerol-3-phosphate  (cytosol)
   Genes: PHATRDRAFT_12431 or PHATRDRAFT_46400

187. Phospholipase D (14:0/18:0) (phosphatidylethanolamine) (PLDPE_MYRS_STC_c)
   H2O + Phosphatidylethanolamine(14:0/18:0) => H+ + Ethanolamine + 1-tetradecanoyl-2-octadecanoyl-sn-glycerol-3-phosphate  (cytosol)
   Genes: PHATRDRAFT_12431 or PHATRDRAFT_46400

188. Phospholipase D (14:0/18:1(9Z)) (phosphatidylethanolamine) (PLDPE_MYRS_OLE_c)
   H2O + Phosphatidylethanolamine(14:0/18:1(9Z)) => H+ + Ethanolamine + 1-tetradecanoyl-2-9-octadecenoyl-sn-glycerol-3-phosphate  (cytosol)
   Genes: PHATRDRAFT_12431 or PHATRDRAFT_46400

189. Phospholipase D (14:0/20:5(5Z,8Z,11Z,14Z,17Z)) (phosphatidylethanolamine) (PLDPE_MYRS_EPA_c)
   H2O + Phosphatidylethanolamine(14:0/20:5(5Z,8Z,11Z,14Z,17Z)) => H+ + Ethanolamine + 1-tetradecanoyl-2-5,8,11,14,17-eicosapentaenoyl-sn-glycerol-3-phosphate  (cytosol)
   Genes: PHATRDRAFT_12431 or PHATRDRAFT_46400

190. Phospholipase D (14:0/22:6(4Z,7Z,10Z,13Z,16Z,19Z)) (phosphatidylethanolamine) (PLDPE_MYRS_DHA_c)
   H2O + Phosphatidylethanolamine(14:0/22:6(4Z,7Z,10Z,13Z,16Z,19Z)) => H+ + Ethanolamine + 1-tetradecanoyl-2-4,7,10,13,16,19-docosahexaenoyl-sn-glycerol-3-phosphate  (cytosol)
   Genes: PHATRDRAFT_12431 or PHATRDRAFT_46400

191. Phospholipase D (16:0/14:0) (phosphatidylethanolamine) (PLDPE_PALM_MYRS_c)
   H2O + Phosphatidylethanolamine(16:0/14:0) => H+ + Ethanolamine + 1-hexadecanoyl-2-tetradecanoyl-sn-glycerol-3-phosphate  (cytosol)
   Genes: PHATRDRAFT_12431 or PHATRDRAFT_46400

192. Phospholipase D (16:0/16:0) (phosphatidylethanolamine) (PLDPE_PALM_PALM_c)
   H2O + Phosphatidylethanolamine (dihexadecanoyl, n-C16:0) => H+ + Ethanolamine + 1,2-dihexadecanoyl-sn-glycerol 3-phosphate  (cytosol)
   Genes: PHATRDRAFT_12431 or PHATRDRAFT_46400

193. Phospholipase D (16:0/16:1(9Z)) (phosphatidylethanolamine) (PLDPE_PALM_HDE_c)
   H2O + Phosphatidylethanolamine(16:0/16:1(9Z)) => H+ + Ethanolamine + 1-hexadecanoyl-2-9-hexadecenoyl-sn-glycerol-3-phosphate  (cytosol)
   Genes: PHATRDRAFT_12431 or PHATRDRAFT_46400

194. Phospholipase D (16:0/18:0) (phosphatidylethanolamine) (PLDPE_PALM_STC_c)
   H2O + Phosphatidylethanolamine(16:0/18:0) => H+ + Ethanolamine + 1-hexadecanoyl-2-octadecanoyl-sn-glycerol-3-phosphate  (cytosol)
   Genes: PHATRDRAFT_12431 or PHATRDRAFT_46400

195. Phospholipase D (16:0/18:1(9Z)) (phosphatidylethanolamine) (PLDPE_PALM_OLE_c)
   H2O + Phosphatidylethanolamine(16:0/18:1(9Z)) => H+ + Ethanolamine + 1-hexadecanoyl,2-(9Z)-octadecenoyl-sn-glycerol 3-phosphate  (cytosol)
   Genes: PHATRDRAFT_12431 or PHATRDRAFT_46400

196. Phospholipase D (16:0/20:5(5Z,8Z,11Z,14Z,17Z)) (phosphatidylethanolamine) (PLDPE_PALM_EPA_c)
   H2O + Phosphatidylethanolamine(16:0/20:5(5Z,8Z,11Z,14Z,17Z)) => H+ + Ethanolamine + 1-hexadecanoyl-2-5,8,11,14,17-eicosapentaenoyl-sn-glycerol-3-phosphate  (cytosol)
   Genes: PHATRDRAFT_12431 or PHATRDRAFT_46400

197. Phospholipase D (16:0/22:6(4Z,7Z,10Z,13Z,16Z,19Z)) (phosphatidylethanolamine) (PLDPE_PALM_DHA_c)
   H2O + Phosphatidylethanolamine(16:0/22:6(4Z,7Z,10Z,13Z,16Z,19Z)) => H+ + Ethanolamine + 1-hexadecanoyl-2-4,7,10,13,16,19-docosahexaenoyl-sn-glycerol-3-phosphate  (cytosol)
   Genes: PHATRDRAFT_12431 or PHATRDRAFT_46400

198. Phospholipase D (16:1(9Z)/14:0) (phosphatidylethanolamine) (PLDPE_HDE_MYRS_c)
   H2O + Phosphatidylethanolamine(16:1(9Z)/14:0) => H+ + Ethanolamine + 1-9-hexadecenoyl-2-tetradecanoyl-sn-glycerol-3-phosphate  (cytosol)
   Genes: PHATRDRAFT_12431 or PHATRDRAFT_46400

199. Phospholipase D (16:1(9Z)/16:0) (phosphatidylethanolamine) (PLDPE_HDE_PALM_c)
   H2O + Phosphatidylethanolamine(16:1(9Z)/16:0) => H+ + Ethanolamine + 1-9-Hexadecenoyl-2-Hexadecanoyl-sn-glycerol-3-phosphate  (cytosol)
   Genes: PHATRDRAFT_12431 or PHATRDRAFT_46400

200. Phospholipase D (16:1(9Z)/16:1(9Z)) (phosphatidylethanolamine) (PLDPE_HDE_HDE_c)
   H2O + Phosphatidylethanolamine (dihexadec-9enoyl, n-C16:1) => H+ + Ethanolamine + 1,2-dihexadec-9-enoyl-sn-glycerol 3-phosphate  (cytosol)
   Genes: PHATRDRAFT_12431 or PHATRDRAFT_46400

201. Phospholipase D (16:1(9Z)/18:0) (phosphatidylethanolamine) (PLDPE_HDE_STC_c)
   H2O + Phosphatidylethanolamine(16:1(9Z)/18:0) => H+ + Ethanolamine + 1-9-hexadecenoyl-2-octadecanoyl-sn-glycerol-3-phosphate  (cytosol)
   Genes: PHATRDRAFT_12431 or PHATRDRAFT_46400

202. Phospholipase D (16:1(9Z)/18:1(9Z)) (phosphatidylethanolamine) (PLDPE_HDE_OLE_c)
   H2O + Phosphatidylethanolamine(16:1(9Z)/18:1(9Z)) => H+ + Ethanolamine + 1-9-hexadecenoyl-2-9-octadecenoyl-sn-glycerol-3-phosphate  (cytosol)
   Genes: PHATRDRAFT_12431 or PHATRDRAFT_46400

203. Phospholipase D (16:1(9Z)/20:5(5Z,8Z,11Z,14Z,17Z)) (phosphatidylethanolamine) (PLDPE_HDE_EPA_c)
   H2O + Phosphatidylethanolamine(16:1(9Z)/20:5(5Z,8Z,11Z,14Z,17Z)) => H+ + Ethanolamine + 1-9-hexadecenoyl-2-5,8,11,14,17-eicosapentaenoyl-sn-glycerol-3-phosphate  (cytosol)
   Genes: PHATRDRAFT_12431 or PHATRDRAFT_46400

204. Phospholipase D (16:1(9Z)/22:6(4Z,7Z,10Z,13Z,16Z,19Z)) (phosphatidylethanolamine) (PLDPE_HDE_DHA_c)
   H2O + Phosphatidylethanolamine(16:1(9Z)/22:6(4Z,7Z,10Z,13Z,16Z,19Z)) => H+ + Ethanolamine + 1-9-hexadecenoyl-2-4,7,10,13,16,19-docosahexaenoyl-sn-glycerol-3-phosphate  (cytosol)
   Genes: PHATRDRAFT_12431 or PHATRDRAFT_46400

205. Phospholipase D (18:0/14:0) (phosphatidylethanolamine) (PLDPE_STC_MYRS_c)
   H2O + Phosphatidylethanolamine(18:0/14:0) => H+ + Ethanolamine + 1-octadecanoyl-2-tetradecanoyl-sn-glycerol-3-phosphate  (cytosol)
   Genes: PHATRDRAFT_12431 or PHATRDRAFT_46400

206. Phospholipase D (18:0/16:0) (phosphatidylethanolamine) (PLDPE_STC_PALM_c)
   H2O + Phosphatidylethanolamine(18:0/16:0) => H+ + Ethanolamine + 1-octadecanoyl-2-hexadecanoyl-sn-glycerol-3-phosphate  (cytosol)
   Genes: PHATRDRAFT_12431 or PHATRDRAFT_46400

207. Phospholipase D (18:0/16:1(9Z)) (phosphatidylethanolamine) (PLDPE_STC_HDE_c)
   H2O + Phosphatidylethanolamine(18:0/16:1(9Z)) => H+ + Ethanolamine + 1-octadecanoyl-2-9-hexadecenoyl-sn-glycerol-3-phosphate  (cytosol)
   Genes: PHATRDRAFT_12431 or PHATRDRAFT_46400

208. Phospholipase D (18:0/18:0) (phosphatidylethanolamine) (PLDPE_STC_STC_c)
   H2O + Phosphatidylethanolamine (dioctadecanoyl, n-C18:0) => H+ + Ethanolamine + 1,2-dioctadecanoyl-sn-glycerol 3-phosphate  (cytosol)
   Genes: PHATRDRAFT_12431 or PHATRDRAFT_46400

209. Phospholipase D (18:0/18:1(9Z)) (PLPSD1801819Z)
   H2O + Phosphatidylethanolamine (18:0/18:1(9Z)) => H+ + Ethanolamine + 1-octadecanoyl,2-(9Z)-octadecenoyl-sn-glycerol 3-phosphate  (cytosol)
   Genes: PHATRDRAFT_12431 or PHATRDRAFT_46400

210. Phospholipase D (18:0/20:5(5Z,8Z,11Z,14Z,17Z)) (phosphatidylethanolamine) (PLDPE_STC_EPA_c)
   H2O + Phosphatidylethanolamine(18:0/20:5(5Z,8Z,11Z,14Z,17Z)) => H+ + Ethanolamine + 1-octadecanoyl-2-5,8,11,14,17-eicosapentaenoyl-sn-glycerol-3-phosphate  (cytosol)
   Genes: PHATRDRAFT_12431 or PHATRDRAFT_46400

211. Phospholipase D (18:0/22:6(4Z,7Z,10Z,13Z,16Z,19Z)) (phosphatidylethanolamine) (PLDPE_STC_DHA_c)
   H2O + Phosphatidylethanolamine(18:0/22:6(4Z,7Z,10Z,13Z,16Z,19Z)) => H+ + Ethanolamine + 1-octadecanoyl-2-4,7,10,13,16,19-docosahexaenoyl-sn-glycerol-3-phosphate  (cytosol)
   Genes: PHATRDRAFT_12431 or PHATRDRAFT_46400

212. Phospholipase D (18:1(9Z)/14:0) (phosphatidylethanolamine) (PLDPE_OLE_MYRS_c)
   H2O + Phosphatidylethanolamine(18:1(9Z)/14:0) => H+ + Ethanolamine + 1-9-octadecenoyl-2-tetradecanoyl-sn-glycerol-3-phosphate  (cytosol)
   Genes: PHATRDRAFT_12431 or PHATRDRAFT_46400

213. Phospholipase D (18:1(9Z)/16:0) (phosphatidylethanolamine) (PLDPE_OLE_PALM_c)
   H2O + Phosphatidylethanolamine(18:1(9Z)/16:0) => H+ + Ethanolamine + 1-(9Z)-octadecenoyl,2-hexadecanoyl-sn-glycerol 3-phosphate  (cytosol)
   Genes: PHATRDRAFT_12431 or PHATRDRAFT_46400

214. Phospholipase D (18:1(9Z)/16:1(9Z)) (phosphatidylethanolamine) (PLDPE_OLE_HDE_c)
   H2O + Phosphatidylethanolamine(18:1(9Z)/16:1(9Z)) => H+ + Ethanolamine + 1-(9Z)-octadecenoyl,2-(9Z)-hexadecenoyl-sn-glycerol 3-phosphate  (cytosol)
   Genes: PHATRDRAFT_12431 or PHATRDRAFT_46400

215. Phospholipase D (18:1(9Z)/18:0) (phosphatidylethanolamine) (PLDPE_OLE_STC_c)
   H2O + Phosphatidylethanolamine(18:1(9Z)/18:0) => H+ + Ethanolamine + 1-9-octadecenoyl-2-octadecanoyl-sn-glycerol-3-phosphate  (cytosol)
   Genes: PHATRDRAFT_12431 or PHATRDRAFT_46400

216. Phospholipase D (18:1(9Z)/18:1(9Z)) (phosphatidylethanolamine) (PLDPE_OLE_OLE_c)
   H2O + Phosphatidylethanolamine(18:1(9Z)/18:1(9Z)) => H+ + Ethanolamine + 1,2-dioctadec-9-enoyl-sn-glycerol 3-phosphate  (cytosol)
   Genes: PHATRDRAFT_12431 or PHATRDRAFT_46400

217. Phospholipase D (18:1(9Z)/20:5(5Z,8Z,11Z,14Z,17Z)) (phosphatidylethanolamine) (PLDPE_OLE_EPA_c)
   H2O + Phosphatidylethanolamine(18:1(9Z)/20:5(5Z,8Z,11Z,14Z,17Z)) => H+ + Ethanolamine + 1-9-octadecenoyl-2-5,8,11,14,17-eicosapentaenoyl-sn-glycerol-3-phosphate  (cytosol)
   Genes: PHATRDRAFT_12431 or PHATRDRAFT_46400

218. Phospholipase D (18:1(9Z)/22:6(4Z,7Z,10Z,13Z,16Z,19Z)) (phosphatidylethanolamine) (PLDPE_OLE_DHA_c)
   H2O + Phosphatidylethanolamine(18:1(9Z)/22:6(4Z,7Z,10Z,13Z,16Z,19Z)) => H+ + Ethanolamine + 1-9-octadecenoyl-2-4,7,10,13,16,19-docosahexaenoyl-sn-glycerol-3-phosphate  (cytosol)
   Genes: PHATRDRAFT_12431 or PHATRDRAFT_46400

219. Phospholipase D (20:5(5Z,8Z,11Z,14Z,17Z)/14:0) (phosphatidylethanolamine) (PLDPE_EPA_MYRS_c)
   H2O + Phosphatidylethanolamine(20:5(5Z,8Z,11Z,14Z,17Z)/14:0) => H+ + Ethanolamine + 1-5,8,11,14,17-eicosapentaenoyl-2-tetradecanoyl-sn-glycerol-3-phosphate  (cytosol)
   Genes: PHATRDRAFT_12431 or PHATRDRAFT_46400

220. Phospholipase D (20:5(5Z,8Z,11Z,14Z,17Z)/16:0) (phosphatidylethanolamine) (PLDPE_EPA_PALM_c)
   H2O + Phosphatidylethanolamine(20:5(5Z,8Z,11Z,14Z,17Z)/16:0) => H+ + Ethanolamine + 1-5,8,11,14,17-eicosapentaenoyl-2-hexadecanoyl-sn-glycerol-3-phosphate  (cytosol)
   Genes: PHATRDRAFT_12431 or PHATRDRAFT_46400

221. Phospholipase D (20:5(5Z,8Z,11Z,14Z,17Z)/16:1(9Z)) (phosphatidylethanolamine) (PLDPE_EPA_HDE_c)
   H2O + Phosphatidylethanolamine(20:5(5Z,8Z,11Z,14Z,17Z)/16:1(9Z)) => H+ + Ethanolamine + 1-5,8,11,14,17-eicosapentaenoyl-2-9-hexadecenoyl-sn-glycerol-3-phosphate  (cytosol)
   Genes: PHATRDRAFT_12431 or PHATRDRAFT_46400

222. Phospholipase D (20:5(5Z,8Z,11Z,14Z,17Z)/18:0) (phosphatidylethanolamine) (PLDPE_EPA_STC_c)
   H2O + Phosphatidylethanolamine(20:5(5Z,8Z,11Z,14Z,17Z)/18:0) => H+ + Ethanolamine + 1-5,8,11,14,17-eicosapentaenoyl-2-octadecanoyl-sn-glycerol-3-phosphate  (cytosol)
   Genes: PHATRDRAFT_12431 or PHATRDRAFT_46400

223. Phospholipase D (20:5(5Z,8Z,11Z,14Z,17Z)/18:1(9Z)) (phosphatidylethanolamine) (PLDPE_EPA_OLE_c)
   H2O + Phosphatidylethanolamine(20:5(5Z,8Z,11Z,14Z,17Z)/18:1(9Z)) => H+ + Ethanolamine + 1-5,8,11,14,17-eicosapentaenoyl-2-9-octadecenoyl-sn-glycerol-3-phosphate  (cytosol)
   Genes: PHATRDRAFT_12431 or PHATRDRAFT_46400

224. Phospholipase D (20:5(5Z,8Z,11Z,14Z,17Z)/20:5(5Z,8Z,11Z,14Z,17Z)) (phosphatidylethanolamine) (PLDPE_EPA_EPA_c)
   H2O + Phosphatidylethanolamine(20:5(5Z,8Z,11Z,14Z,17Z)/20:5(5Z,8Z,11Z,14Z,17Z)) => H+ + Ethanolamine + 1-5,8,11,14,17-eicosapentaenoyl-2-5,8,11,14,17-eicosapentaenoyl-sn-glycerol-3-phosphate  (cytosol)
   Genes: PHATRDRAFT_12431 or PHATRDRAFT_46400

225. Phospholipase D (20:5(5Z,8Z,11Z,14Z,17Z)/22:6(4Z,7Z,10Z,13Z,16Z,19Z)) (phosphatidylethanolamine) (PLDPE_EPA_DHA_c)
   H2O + Phosphatidylethanolamine(20:5(5Z,8Z,11Z,14Z,17Z)/22:6(4Z,7Z,10Z,13Z,16Z,19Z)) => H+ + Ethanolamine + 1-5,8,11,14,17-eicosapentaenoyl-2-4,7,10,13,16,19-docosahexaenoyl-sn-glycerol-3-phosphate  (cytosol)
   Genes: PHATRDRAFT_12431 or PHATRDRAFT_46400

226. Phospholipase D (22:6(4Z,7Z,10Z,13Z,16Z,19Z)/14:0) (phosphatidylethanolamine) (PLDPE_DHA_MYRS_c)
   H2O + Phosphatidylethanolamine(22:6(4Z,7Z,10Z,13Z,16Z,19Z)/14:0) => H+ + Ethanolamine + 1-4,7,10,13,16,19-docosahexaenoyl-2-tetradecanoyl-sn-glycerol-3-phosphate  (cytosol)
   Genes: PHATRDRAFT_12431 or PHATRDRAFT_46400

227. Phospholipase D (22:6(4Z,7Z,10Z,13Z,16Z,19Z)/16:0) (phosphatidylethanolamine) (PLDPE_DHA_PALM_c)
   H2O + Phosphatidylethanolamine(22:6(4Z,7Z,10Z,13Z,16Z,19Z)/16:0) => H+ + Ethanolamine + 1-4,7,10,13,16,19-docosahexaenoyl-2-hexadecanoyl-sn-glycerol-3-phosphate  (cytosol)
   Genes: PHATRDRAFT_12431 or PHATRDRAFT_46400

228. Phospholipase D (22:6(4Z,7Z,10Z,13Z,16Z,19Z)/16:1(9Z)) (phosphatidylethanolamine) (PLDPE_DHA_HDE_c)
   H2O + Phosphatidylethanolamine(22:6(4Z,7Z,10Z,13Z,16Z,19Z)/16:1(9Z)) => H+ + Ethanolamine + 1-4,7,10,13,16,19-docosahexaenoyl-2-9-hexadecenoyl-sn-glycerol-3-phosphate  (cytosol)
   Genes: PHATRDRAFT_12431 or PHATRDRAFT_46400

229. Phospholipase D (22:6(4Z,7Z,10Z,13Z,16Z,19Z)/18:0) (phosphatidylethanolamine) (PLDPE_DHA_STC_c)
   H2O + Phosphatidylethanolamine(22:6(4Z,7Z,10Z,13Z,16Z,19Z)/18:0) => H+ + Ethanolamine + 1-4,7,10,13,16,19-docosahexaenoyl-2-octadecanoyl-sn-glycerol-3-phosphate  (cytosol)
   Genes: PHATRDRAFT_12431 or PHATRDRAFT_46400

230. Phospholipase D (22:6(4Z,7Z,10Z,13Z,16Z,19Z)/18:1(9Z)) (phosphatidylethanolamine) (PLDPE_DHA_OLE_c)
   H2O + Phosphatidylethanolamine(22:6(4Z,7Z,10Z,13Z,16Z,19Z)/18:1(9Z)) => H+ + Ethanolamine + 1-4,7,10,13,16,19-docosahexaenoyl-2-9-octadecenoyl-sn-glycerol-3-phosphate  (cytosol)
   Genes: PHATRDRAFT_12431 or PHATRDRAFT_46400

231. Phospholipase D (22:6(4Z,7Z,10Z,13Z,16Z,19Z)/20:5(5Z,8Z,11Z,14Z,17Z)) (phosphatidylethanolamine) (PLDPE_DHA_EPA_c)
   H2O + Phosphatidylethanolamine(22:6(4Z,7Z,10Z,13Z,16Z,19Z)/20:5(5Z,8Z,11Z,14Z,17Z)) => H+ + Ethanolamine + 1-4,7,10,13,16,19-docosahexaenoyl-2-5,8,11,14,17-eicosapentaenoyl-sn-glycerol-3-phosphate  (cytosol)
   Genes: PHATRDRAFT_12431 or PHATRDRAFT_46400

232. Phospholipase D (22:6(4Z,7Z,10Z,13Z,16Z,19Z)/22:6(4Z,7Z,10Z,13Z,16Z,19Z)) (phosphatidylethanolamine) (PLDPE_DHA_DHA_c)
   H2O + Phosphatidylethanolamine(22:6(4Z,7Z,10Z,13Z,16Z,19Z)/22:6(4Z,7Z,10Z,13Z,16Z,19Z)) => H+ + Ethanolamine + 1-4,7,10,13,16,19-docosahexaenoyl-2-4,7,10,13,16,19-docosahexaenoyl-sn-glycerol-3-phosphate  (cytosol)
   Genes: PHATRDRAFT_12431 or PHATRDRAFT_46400

233. Phospholipase D (14:0/18:2(9Z,12Z)) (phosphatidylethanolamine) (PLDPE_MYRS_LNA_c)
   H2O + Phosphatidylethanolamine(14:0/18:2(9Z,12Z)) => H+ + Ethanolamine + 1-tetradecanoyl-2-9,12-octadecadienoyl-sn-glycerol-3-phosphate  (cytosol)
   Genes: PHATRDRAFT_12431 or PHATRDRAFT_46400

234. Phospholipase D (16:0/18:2(9Z,12Z)) (phosphatidylethanolamine) (PLDPE_PALM_LNA_c)
   H2O + Phosphatidylethanolamine(16:0/18:2(9Z,12Z)) => H+ + Ethanolamine + 1-hexadecanoyl-2-9,12-octadecadienoyl-sn-glycerol-3-phosphate  (cytosol)
   Genes: PHATRDRAFT_12431 or PHATRDRAFT_46400

235. Phospholipase D (16:1(9Z)/18:2(9Z,12Z)) (phosphatidylethanolamine) (PLDPE_HDE_LNA_c)
   H2O + Phosphatidylethanolamine(16:1(9Z)/18:2(9Z,12Z)) => H+ + Ethanolamine + 1-9-hexadecenoyl-2-9,12-octadecadienoyl-sn-glycerol-3-phosphate  (cytosol)
   Genes: PHATRDRAFT_12431 or PHATRDRAFT_46400

236. Phospholipase D (18:0/18:2(9Z,12Z)) (phosphatidylethanolamine) (PLDPE_STC_LNA_c)
   H2O + Phosphatidylethanolamine(18:0/18:2(9Z,12Z)) => H+ + Ethanolamine + 1-octadecanoyl-2-9,12-octadecadienoyl-sn-glycerol-3-phosphate  (cytosol)
   Genes: PHATRDRAFT_12431 or PHATRDRAFT_46400

237. Phospholipase D (18:2(9Z,12Z)/14:0) (phosphatidylethanolamine) (PLDPE_LNA_MYRS_c)
   H2O + Phosphatidylethanolamine(18:2(9Z,12Z)/14:0) => H+ + Ethanolamine + 1-9,12-octadecadienoyl-2-tetradecanoyl-sn-glycerol-3-phosphate  (cytosol)
   Genes: PHATRDRAFT_12431 or PHATRDRAFT_46400